EMBL GEMs Salmonella enterica subsp enterica serovar Typhimurium str LT2: Pyruvate metabolism
Organism: Salmonella enterica subsp enterica serovar Typhimurium str LT2
13 reactions and 29 genes.
The model file names no subsystems; reactions are grouped by the subsystem or pathway that their identifiers have in BiGG, VMH, KEGG or MetaCyc, so a group may be only a fragment of its pathway.

1. Acetate kinase, EC 2.7.2.15
   Acetate + ATP ⇌ Acetyl phosphate + ADP  (cytosol)
   Genes: NP_460840.1 or NP_461279.1 or NP_462156.1

2. Phosphotransacetylase, EC 2.3.1.8
   Acetyl-CoA + Phosphate ⇌ Acetyl phosphate + CoA  (cytosol)
   Genes: NP_461280.1 or NP_461401.1

3. Acetyl-CoA synthetase, EC 6.2.1.1
   Acetate + ATP + CoA → Acetyl-CoA + AMP + Diphosphate  (cytosol)
   Genes: NP_463140.1

4. Acetaldehyde dehydrogenase (acetylating), EC 1.2.1.10
   Acetaldehyde + CoA + NAD+ ⇌ Acetyl-CoA + H+ + NADH  (cytosol)
   Genes: NP_460708.1

5. Acetaldehyde dehydrogenase
   Acetyl-CoA + 2 H+ + 2 NADH → CoA + Ethanol + 2 NAD+  (cytosol)
   Genes: NP_460708.1

6. Alcohol dehydrogenase (ethanol), EC 1.1.1.71
   Ethanol + NAD+ ⇌ Acetaldehyde + H+ + NADH  (cytosol)
   Genes: NP_460526.1 or NP_460586.1 or NP_460708.1 or NP_462925.1

7. Alcohol dehydrogenase  reverse rxn  acetaldehyde   ethanol, EC 1.1.1.71
   Acetaldehyde + H+ + NADH → Ethanol + NAD+  (cytosol)
   Genes: NP_460526.1

8. Aldose reductase (acetol)
   Acetol + H+ + NADPH → (S)-Propane-1,2-diol + NADP+  (cytosol)
   Genes: NP_460997.1

9. D-lactate dehydrogenase, EC 1.1.1.28
   D-Lactate + NAD+ ⇌ H+ + NADH + Pyruvate  (cytosol)
   Genes: NP_460606.1 or NP_461112.1

10. Pyruvate formate lyase, EC 2.3.1.54
   CoA + Pyruvate → Acetyl-CoA + Formate  (cytosol)
   Genes: NP_462155.1 or (NP_459945.3 and NP_459948.1) or (NP_459945.3 and NP_461581.1) or (NP_459945.3 and NP_462155.1) or (NP_462994.1 and NP_462995.1) or (NP_459945.3 and NP_459948.1 and NP_461581.1) or (NP_459945.3 and NP_461581.1 and NP_462155.1)

11. Pyruvate flavodoxin oxidoreductase, EC 1.2.7.-, 1.2.7.1
   CoA + H+ + Pyruvate + Flavodoxin (oxidized) - obsolete → Acetyl-CoA + CO2 + Flavodoxin (reduced) - obsolete  (cytosol)
   Genes: (NP_459679.1 and NP_460610.1) or (NP_460610.1 and NP_461961.1) or (NP_461116.1 and NP_461964.1) or (NP_461116.1 and NP_463258.3)

12. Pyruvate synthase
   CoA + 2 Flavodoxin semi oxidized + Pyruvate → Acetyl-CoA + CO2 + 2 Flavodoxin reduced + H+  (cytosol)
   Genes: (NP_459679.1 and NP_460610.1) or (NP_460610.1 and NP_461961.1)

13. Oxaloacetate decarboxylase, EC 4.1.1.3
   H+ + Oxaloacetate → CO2 + Pyruvate  (cytosol)
   Genes: NP_460841.1 or (NP_459746.1 and NP_459747.1 and NP_462262.1)